Transport, periplasmatic in Salmonella enterica subsp enterica serovar Montevideo str 556152 (part 3 of 6)
Subsystem of AGORA2 Salmonella enterica subsp enterica serovar Montevideo str 556152, a genome-scale metabolic model of Salmonella enterica subsp enterica serovar Montevideo str 556152, version 2.01. It holds 1080 reactions.

reaction | equation | compartment | EC | gene rule | PMID
Cu2+ diffusion extracellular to periplasm | Cu2+ [extracellular space] <=> Cu2+ [periplasm] | several | - | - | -
Copper transport via ABC system, periplasmatic | ATP [cytosol] + Cu2+ [periplasm] + H2O [cytosol] => ADP [cytosol] + Cu2+ [cytosol] + H+ [cytosol] + phosphate [cytosol] | several | - | - | -
Copper export via ATPase, periplasmatic | ATP [cytosol] + Cu2+ [cytosol] + H2O [cytosol] => ADP [cytosol] + Cu2+ [periplasm] + H+ [cytosol] + phosphate [cytosol] | several | - | - | -
cerivastatin-M1-glucuronide diffusion extracellular to periplasm | cerivastatin-M1-glucuronide [extracellular space] <=> cerivastatin-M1-glucuronide [periplasm] | several | - | - | -
Glucuronate transport in via proton symport cerivastatin-M1-glucuronide, periplasmatic | cerivastatin-M1-glucuronide [periplasm] + H+ [periplasm] => cerivastatin-M1-glucuronide [cytosol] + H+ [cytosol] | several | - | - | -
cerivastatin-M23-glucuronide diffusion extracellular to periplasm | cerivastatin-M23-glucuronide [extracellular space] <=> cerivastatin-M23-glucuronide [periplasm] | several | - | - | -
Glucuronate transport in via proton symport cerivastatin-M23-glucuronide, periplasmatic | cerivastatin-M23-glucuronide [periplasm] + H+ [periplasm] => cerivastatin-M23-glucuronide [cytosol] + H+ [cytosol] | several | - | - | -
L-cysteine diffusion extracellular to periplasm | L-cysteine [extracellular space] <=> L-cysteine [periplasm] | several | - | - | -
L-cysteine reversible transport via proton symport, periplasmatic | L-cysteine [periplasm] + H+ [periplasm] <=> L-cysteine [cytosol] + H+ [cytosol] | several | - | - | -
Cytidine diffusion extracellular to periplasm | Cytidine [extracellular space] <=> Cytidine [periplasm] | several | - | - | -
Cytidine Transport in via Proton Symport, Reversible, periplasmatic | Cytidine [periplasm] + H+ [periplasm] <=> Cytidine [cytosol] + H+ [cytosol] | several | - | - | -
Clonazepam diffusion extracellular to periplasm | Clonazepam [extracellular space] <=> Clonazepam [periplasm] | several | - | - | -
Deaminated Amiodarone Glucuronide (M14) diffusion extracellular to periplasm | Deaminated Amiodarone Glucuronide (M14) [extracellular space] <=> Deaminated Amiodarone Glucuronide (M14) [periplasm] | several | - | - | -
Glucuronate transport in via proton symport Deaminated Amiodarone Glucuronide (M14), periplasmatic | Deaminated Amiodarone Glucuronide (M14) [periplasm] + H+ [periplasm] => Deaminated Amiodarone Glucuronide (M14) [cytosol] + H+ [cytosol] | several | - | - | -
beta-glucuronidase reaction product export Deaminated Amiodarone (M5), periplasmatic | Deaminated Amiodarone (M5) [cytosol] => Deaminated Amiodarone (M5) [periplasm] | several | - | - | -
Deaminated Amiodarone (M5) diffusion extracellular to periplasm | Deaminated Amiodarone (M5) [extracellular space] <=> Deaminated Amiodarone (M5) [periplasm] | several | - | - | -
2-deoxyadenosine diffusion extracellular to periplasm | 2-deoxyadenosine [extracellular space] <=> 2-deoxyadenosine [periplasm] | several | - | - | -
deoxyadenosine transport in via proton symport reversible, periplasmatic | 2-deoxyadenosine [periplasm] + H+ [periplasm] <=> 2-deoxyadenosine [cytosol] + H+ [cytosol] | several | - | - | -
Diclofenac Acyl Glucuronide diffusion extracellular to periplasm | Diclofenac Acyl Glucuronide [extracellular space] <=> Diclofenac Acyl Glucuronide [periplasm] | several | - | - | -
Glucuronate transport in via proton symport Diclofenac Acyl Glucuronide, periplasmatic | Diclofenac Acyl Glucuronide [periplasm] + H+ [periplasm] => Diclofenac Acyl Glucuronide [cytosol] + H+ [cytosol] | several | - | - | -
beta-glucuronidase reaction product export Diclofenac, periplasmatic | Diclofenac [cytosol] => Diclofenac [periplasm] | several | - | - | -
Diclofenac diffusion extracellular to periplasm | Diclofenac [extracellular space] <=> Diclofenac [periplasm] | several | - | - | -
deoxycholic acid diffusion extracellular to periplasm | deoxycholic acid [extracellular space] <=> deoxycholic acid [periplasm] | several | - | - | -
Deoxycytidine diffusion extracellular to periplasm | Deoxycytidine [extracellular space] <=> Deoxycytidine [periplasm] | several | - | - | -
deoxycytidine transport in via proton symport reversible, periplasmatic | Deoxycytidine [periplasm] + H+ [periplasm] <=> Deoxycytidine [cytosol] + H+ [cytosol] | several | - | - | -
Di-N-Desethylamiodarone Glucuronide Conjugate (DDEA_Glc)  diffusion extracellular to periplasm | Di-N-Desethylamiodarone Glucuronide Conjugate (DDEA_Glc) [extracellular space] <=> Di-N-Desethylamiodarone Glucuronide Conjugate (DDEA_Glc) [periplasm] | several | - | - | -
Glucuronate transport in via proton symport Di-N-Desethylamiodarone Glucuronide Conjugate (DDEA_Glc), periplasmatic | Di-N-Desethylamiodarone Glucuronide Conjugate (DDEA_Glc) [periplasm] + H+ [periplasm] => Di-N-Desethylamiodarone Glucuronide Conjugate (DDEA_Glc) [cytosol] + H+ [cytosol] | several | - | - | -
beta-glucuronidase reaction product export Di-N-Desethylamiodarone (DDEA), periplasmatic | Di-N-Desethylamiodarone (DDEA) [cytosol] => Di-N-Desethylamiodarone (DDEA) [periplasm] | several | - | - | -
Di-N-Desethylamiodarone (DDEA)  diffusion extracellular to periplasm | Di-N-Desethylamiodarone (DDEA) [extracellular space] <=> Di-N-Desethylamiodarone (DDEA) [periplasm] | several | - | - | -
Desmethylastemozole Glucuronide diffusion extracellular to periplasm | Desmethylastemozole Glucuronide [extracellular space] <=> Desmethylastemozole Glucuronide [periplasm] | several | - | - | -
Glucuronate transport in via proton symport Desmethylastemozole Glucuronide, periplasmatic | Desmethylastemozole Glucuronide [periplasm] + H+ [periplasm] => Desmethylastemozole Glucuronide [cytosol] + H+ [cytosol] | several | - | - | -
beta-glucuronidase reaction product export Desmethylastemizole, periplasmatic | Desmethylastemizole [cytosol] => Desmethylastemizole [periplasm] | several | - | - | -
Desmethylastemizole diffusion extracellular to periplasm | Desmethylastemizole [extracellular space] <=> Desmethylastemizole [periplasm] | several | - | - | -
Gemcitabine diffusion extracellular to periplasm | Gemcitabine [extracellular space] <=> Gemcitabine [periplasm] | several | - | - | -
Cytidine Deaminase (Gemcitabine), periplasmatic | Gemcitabine + H2O + H+ => 2,2-Difluorodeoxyuridine + Ammonium | periplasm | - | - | -
2,2-Difluorodeoxyuridine diffusion extracellular to periplasm | 2,2-Difluorodeoxyuridine [extracellular space] <=> 2,2-Difluorodeoxyuridine [periplasm] | several | - | - | -
glycochenodeoxycholate diffusion extracellular to periplasm | glycochenodeoxycholate [extracellular space] <=> glycochenodeoxycholate [periplasm] | several | - | - | -
Deoxyguanosine diffusion extracellular to periplasm | Deoxyguanosine [extracellular space] <=> Deoxyguanosine [periplasm] | several | - | - | -
deoxyguanosine transport in via proton symport, periplasmatic | Deoxyguanosine [periplasm] + H+ [periplasm] => Deoxyguanosine [cytosol] + H+ [cytosol] | several | - | - | -
5,6-Dihydro-5-fluorouracil diffusion extracellular to periplasm | 5,6-Dihydro-5-fluorouracil [extracellular space] <=> 5,6-Dihydro-5-fluorouracil [periplasm] | several | - | - | -
5,6-Dihydro 5-Fluoro Uracil Transport via Faciliated Diffusion, periplasmatic | 5,6-Dihydro-5-fluorouracil [periplasm] <=> 5,6-Dihydro-5-fluorouracil [cytosol] | several | - | - | -
Digoxin 16-Glucuronide diffusion extracellular to periplasm | Digoxin 16-Glucuronide [extracellular space] <=> Digoxin 16-Glucuronide [periplasm] | several | - | - | -
Glucuronate transport in via proton symport Digoxin 16-Glucuronide, periplasmatic | Digoxin 16-Glucuronide [periplasm] + H+ [periplasm] => Digoxin 16-Glucuronide [cytosol] + H+ [cytosol] | several | - | - | -
beta-glucuronidase reaction product export Digoxin, periplasmatic | Digoxin [cytosol] => Digoxin [periplasm] | several | - | - | -
Digoxin diffusion extracellular to periplasm | Digoxin [extracellular space] <=> Digoxin [periplasm] | several | - | - | -
Deoxyinosine diffusion extracellular to periplasm | Deoxyinosine [extracellular space] <=> Deoxyinosine [periplasm] | several | - | - | -
deoxyinosine transport in via proton symport, periplasmatic | Deoxyinosine [periplasm] + H+ [periplasm] => Deoxyinosine [cytosol] + H+ [cytosol] | several | - | - | -
Deleobuvir Glucuronide diffusion extracellular to periplasm | Deleobuvir Glucuronide [extracellular space] <=> Deleobuvir Glucuronide [periplasm] | several | - | - | -
Glucuronate transport in via proton symport Deleobuvir Glucuronide, periplasmatic | Deleobuvir Glucuronide [periplasm] + H+ [periplasm] => Deleobuvir Glucuronide [cytosol] + H+ [cytosol] | several | - | - | -
beta-glucuronidase reaction product export Deleobuvir, periplasmatic | Deleobuvir [cytosol] => Deleobuvir [periplasm] | several | - | - | -
Deleobuvir diffusion extracellular to periplasm | Deleobuvir [extracellular space] <=> Deleobuvir [periplasm] | several | - | - | -
Dimethyl sulfoxide diffusion extracellular to periplasm | Dimethyl sulfoxide [extracellular space] <=> Dimethyl sulfoxide [periplasm] | several | - | - | -
Dimethyl sulfide diffusion extracellular to periplasm | Dimethyl sulfide [extracellular space] <=> Dimethyl sulfide [periplasm] | several | - | - | -
beta-glucuronidase reaction product export 5-O-Desmethyl Donepezil, periplasmatic | 5-O-Desmethyl Donepezil [cytosol] => 5-O-Desmethyl Donepezil [periplasm] | several | - | - | -
5-O-Desmethyl Donepezil diffusion extracellular to periplasm | 5-O-Desmethyl Donepezil [extracellular space] <=> 5-O-Desmethyl Donepezil [periplasm] | several | - | - | -
beta-glucuronidase reaction product export 6-O-Desmethyldonepezil, periplasmatic | 6-O-Desmethyldonepezil [cytosol] => 6-O-Desmethyldonepezil [periplasm] | several | - | - | -
6-O-Desmethyldonepezil diffusion extracellular to periplasm | 6-O-Desmethyldonepezil [extracellular space] <=> 6-O-Desmethyldonepezil [periplasm] | several | - | - | -
Donepezil Metabolite M11 diffusion extracellular to periplasm | Donepezil Metabolite M11 [extracellular space] <=> Donepezil Metabolite M11 [periplasm] | several | - | - | -
Glucuronate transport in via proton symport Donepezil Metabolite M11, periplasmatic | Donepezil Metabolite M11 [periplasm] + H+ [periplasm] => Donepezil Metabolite M11 [cytosol] + H+ [cytosol] | several | - | - | -
Donepezil Metabolite M12 diffusion extracellular to periplasm | Donepezil Metabolite M12 [extracellular space] <=> Donepezil Metabolite M12 [periplasm] | several | - | - | -
Glucuronate transport in via proton symport Donepezil Metabolite M12, periplasmatic | Donepezil Metabolite M12 [periplasm] + H+ [periplasm] => Donepezil Metabolite M12 [cytosol] + H+ [cytosol] | several | - | - | -
Donepezil Metabolite M13 diffusion extracellular to periplasm | Donepezil Metabolite M13 [extracellular space] <=> Donepezil Metabolite M13 [periplasm] | several | - | - | -
Glucuronate transport in via proton symport Donepezil Metabolite M13, periplasmatic | Donepezil Metabolite M13 [periplasm] + H+ [periplasm] => Donepezil Metabolite M13 [cytosol] + H+ [cytosol] | several | - | - | -
Donepezil Metabolite M14 diffusion extracellular to periplasm | Donepezil Metabolite M14 [extracellular space] <=> Donepezil Metabolite M14 [periplasm] | several | - | - | -
Glucuronate transport in via proton symport Donepezil Metabolite M14, periplasmatic | Donepezil Metabolite M14 [periplasm] + H+ [periplasm] => Donepezil Metabolite M14 [cytosol] + H+ [cytosol] | several | - | - | -
beta-glucuronidase reaction product export Donepezil Metabolite M9, periplasmatic | Donepezil Metabolite M9 [cytosol] => Donepezil Metabolite M9 [periplasm] | several | - | - | -
Donepezil Metabolite M9 diffusion extracellular to periplasm | Donepezil Metabolite M9 [extracellular space] <=> Donepezil Metabolite M9 [periplasm] | several | - | - | -
Etravarine Dihydroxylated Glucuronide diffusion extracellular to periplasm | Etravarine Dihydroxylated Glucuronide [extracellular space] <=> Etravarine Dihydroxylated Glucuronide [periplasm] | several | - | - | -
Glucuronate transport in via proton symport Etravarine Dihydroxylated Glucuronide, periplasmatic | Etravarine Dihydroxylated Glucuronide [periplasm] + H+ [periplasm] => Etravarine Dihydroxylated Glucuronide [cytosol] + H+ [cytosol] | several | - | - | -
beta-glucuronidase reaction product export Etravarine Dihydroxylated (M4  M5  M6), periplasmatic | Etravarine Dihydroxylated (M4, M5, M6) [cytosol] => Etravarine Dihydroxylated (M4, M5, M6) [periplasm] | several | - | - | -
Etravarine Dihydroxylated (M4, M5, M6) diffusion extracellular to periplasm | Etravarine Dihydroxylated (M4, M5, M6) [extracellular space] <=> Etravarine Dihydroxylated (M4, M5, M6) [periplasm] | several | - | - | -
Dihydroxyvoriconazole Glucuronide diffusion extracellular to periplasm | Dihydroxyvoriconazole Glucuronide [extracellular space] <=> Dihydroxyvoriconazole Glucuronide [periplasm] | several | - | - | -
Glucuronate transport in via proton symport Dihydroxyvoriconazole Glucuronide, periplasmatic | Dihydroxyvoriconazole Glucuronide [periplasm] + H+ [periplasm] => Dihydroxyvoriconazole Glucuronide [cytosol] + H+ [cytosol] | several | - | - | -
beta-glucuronidase reaction product export Dihydroxyvoriconazole, periplasmatic | Dihydroxyvoriconazole [cytosol] => Dihydroxyvoriconazole [periplasm] | several | - | - | -
Dihydroxyvoriconazole diffusion extracellular to periplasm | Dihydroxyvoriconazole [extracellular space] <=> Dihydroxyvoriconazole [periplasm] | several | - | - | -
2-deoxy-D-ribose diffusion extracellular to periplasm | 2-deoxy-D-ribose [extracellular space] <=> 2-deoxy-D-ribose [periplasm] | several | - | - | -
Deoxyribose transport via ABC system, periplasmatic | ATP [cytosol] + 2-deoxy-D-ribose [periplasm] + H2O [cytosol] => ADP [cytosol] + 2-deoxy-D-ribose [cytosol] + H+ [cytosol] + phosphate [cytosol] | several | - | - | -
Deoxyuridine diffusion extracellular to periplasm | Deoxyuridine [extracellular space] <=> Deoxyuridine [periplasm] | several | - | - | -
deoxyuridine transport in via proton symport, periplasmatic | Deoxyuridine [periplasm] + H+ [periplasm] => Deoxyuridine [cytosol] + H+ [cytosol] | several | - | - | -
Dextrorphan O-Glucuronide diffusion extracellular to periplasm | Dextrorphan O-Glucuronide [extracellular space] <=> Dextrorphan O-Glucuronide [periplasm] | several | - | - | -
Glucuronate transport in via proton symport Dextrorphan O-Glucuronide, periplasmatic | Dextrorphan O-Glucuronide [periplasm] + H+ [periplasm] => Dextrorphan O-Glucuronide [cytosol] + H+ [cytosol] | several | - | - | -
beta-glucuronidase reaction product export Dextrorphan, periplasmatic | Dextrorphan [cytosol] => Dextrorphan [periplasm] | several | - | - | -
Dextrorphan diffusion extracellular to periplasm | Dextrorphan [extracellular space] <=> Dextrorphan [periplasm] | several | - | - | -
Efavirenz Glucuronide diffusion extracellular to periplasm | Efavirenz Glucuronide [extracellular space] <=> Efavirenz Glucuronide [periplasm] | several | - | - | -
Glucuronate transport in via proton symport Efavirenz Glucuronide, periplasmatic | Efavirenz Glucuronide [periplasm] + H+ [periplasm] => Efavirenz Glucuronide [cytosol] + H+ [cytosol] | several | - | - | -
beta-glucuronidase reaction product export Efavirenz, periplasmatic | Efavirenz [cytosol] => Efavirenz [periplasm] | several | - | - | -
Efavirenz diffusion extracellular to periplasm | Efavirenz [extracellular space] <=> Efavirenz [periplasm] | several | - | - | -
Eltrombopag Glucuronide (M2) diffusion extracellular to periplasm | Eltrombopag Glucuronide (M2) [extracellular space] <=> Eltrombopag Glucuronide (M2) [periplasm] | several | - | - | -
Glucuronate transport in via proton symport Eltrombopag Glucuronide (M2), periplasmatic | Eltrombopag Glucuronide (M2) [periplasm] + H+ [periplasm] => Eltrombopag Glucuronide (M2) [cytosol] + H+ [cytosol] | several | - | - | -
Eltrombopag M3 (Glucuronide Conjugate) diffusion extracellular to periplasm | Eltrombopag M3 (Glucuronide Conjugate) [extracellular space] <=> Eltrombopag M3 (Glucuronide Conjugate) [periplasm] | several | - | - | -
Glucuronate transport in via proton symport Eltrombopag M3 (Glucuronide Conjugate), periplasmatic | Eltrombopag M3 (Glucuronide Conjugate) [periplasm] + H+ [periplasm] => Eltrombopag M3 (Glucuronide Conjugate) [cytosol] + H+ [cytosol] | several | - | - | -
Eltrombopag M4 (Glucuronide Conjugate) diffusion extracellular to periplasm | Eltrombopag M4 (Glucuronide Conjugate) [extracellular space] <=> Eltrombopag M4 (Glucuronide Conjugate) [periplasm] | several | - | - | -
Glucuronate transport in via proton symport Eltrombopag M4 (Glucuronide Conjugate), periplasmatic | Eltrombopag M4 (Glucuronide Conjugate) [periplasm] + H+ [periplasm] => Eltrombopag M4 (Glucuronide Conjugate) [cytosol] + H+ [cytosol] | several | - | - | -
beta-glucuronidase reaction product export Eltrombopag, periplasmatic | Eltrombopag [cytosol] => Eltrombopag [periplasm] | several | - | - | -
Eltrombopag diffusion extracellular to periplasm | Eltrombopag [extracellular space] <=> Eltrombopag [periplasm] | several | - | - | -
17beta-estradiol 3-glucosiduronic acid diffusion extracellular to periplasm | 17beta-estradiol 3-glucosiduronic acid [extracellular space] <=> 17beta-estradiol 3-glucosiduronic acid [periplasm] | several | - | - | -
Glucuronate transport in via proton symport estradiol-17-glucuronide, periplasmatic | 17beta-estradiol 3-glucosiduronic acid [periplasm] + H+ [periplasm] => 17beta-estradiol 3-glucosiduronic acid [cytosol] + H+ [cytosol] | several | - | - | -
beta-glucuronidase reaction product export estradiol, periplasmatic | Estradiol c [cytosol] => Estradiol c [periplasm] | several | - | - | -
estradiol diffusion extracellular to periplasm | Estradiol c [extracellular space] <=> Estradiol c [periplasm] | several | - | - | -
16-Glucuronide-estriol diffusion extracellular to periplasm | 16-Glucuronide-estriol [extracellular space] <=> 16-Glucuronide-estriol [periplasm] | several | - | - | -
Glucuronate transport in via proton symport estriol-16-glucuronide, periplasmatic | 16-Glucuronide-estriol [periplasm] + H+ [periplasm] => 16-Glucuronide-estriol [cytosol] + H+ [cytosol] | several | - | - | -
beta-glucuronidase reaction product export estriol, periplasmatic | Estriol c [cytosol] => Estriol c [periplasm] | several | - | - | -
estriol diffusion extracellular to periplasm | Estriol c [extracellular space] <=> Estriol c [periplasm] | several | - | - | -
estrone 3-glucosiduronic acid diffusion extracellular to periplasm | estrone 3-glucosiduronic acid [extracellular space] <=> estrone 3-glucosiduronic acid [periplasm] | several | - | - | -
Glucuronate transport in via proton symport Estrone-3-glucuronide, periplasmatic | estrone 3-glucosiduronic acid [periplasm] + H+ [periplasm] => estrone 3-glucosiduronic acid [cytosol] + H+ [cytosol] | several | - | - | -
estrone diffusion extracellular to periplasm | Estrone cytosol [extracellular space] <=> Estrone cytosol [periplasm] | several | - | - | -
beta-glucuronidase reaction product export estrone, periplasmatic | Estrone cytosol [cytosol] => Estrone cytosol [periplasm] | several | - | - | -
etha[c] diffusion extracellular to periplasm | Ethanolamine [extracellular space] <=> Ethanolamine [periplasm] | several | - | - | -
Ethanolamine transport in via proton symport, periplasmatic | Ethanolamine [periplasm] + H+ [periplasm] => Ethanolamine [cytosol] + H+ [cytosol] | several | - | - | -
ethanol diffusion extracellular to periplasm | Ethanol [extracellular space] <=> Ethanol [periplasm] | several | - | - | -
ethanol reversible transport via proton symport, periplasmatic | Ethanol [periplasm] + H+ [periplasm] <=> Ethanol [cytosol] + H+ [cytosol] | several | - | - | -
Ezetimibe Glucuronide diffusion extracellular to periplasm | Ezetimibe Glucuronide [extracellular space] <=> Ezetimibe Glucuronide [periplasm] | several | - | - | -
Glucuronate transport in via proton symport Ezetimibe Glucuronide, periplasmatic | Ezetimibe Glucuronide [periplasm] + H+ [periplasm] => Ezetimibe Glucuronide [cytosol] + H+ [cytosol] | several | - | - | -
beta-glucuronidase reaction product export Ezetimibe, periplasmatic | Ezetimibe [cytosol] => Ezetimibe [periplasm] | several | - | - | -
Ezetimibe diffusion extracellular to periplasm | Ezetimibe [extracellular space] <=> Ezetimibe [periplasm] | several | - | - | -
5-Fluorocytosine diffusion extracellular to periplasm | 5-Fluorocytosine [extracellular space] <=> 5-Fluorocytosine [periplasm] | several | - | - | -
5-fluorocytosine transport via Faciliated Diffusion, periplasmatic | 5-Fluorocytosine [periplasm] <=> 5-Fluorocytosine [cytosol] | several | - | - | -
Fe2+ diffusion extracellular to periplasm | Fe2+ [extracellular space] <=> Fe2+ [periplasm] | several | - | - | -
iron (II) transport via ABC system, periplasmatic | ATP [cytosol] + Fe2+ [periplasm] + H2O [cytosol] => ADP [cytosol] + Fe2+ [cytosol] + H+ [cytosol] + phosphate [cytosol] | several | - | - | -
Fe3+ diffusion extracellular to periplasm | Fe3+ [extracellular space] <=> Fe3+ [periplasm] | several | - | - | -
iron (III) transport via ABC system, periplasmatic | ATP [cytosol] + Fe3+ [periplasm] + H2O [cytosol] => ADP [cytosol] + Fe3+ [cytosol] + H+ [cytosol] + phosphate [cytosol] | several | 3.6.3.30 | - | -
Ferrichrome diffusion extracellular to periplasm | Ferrichrome [extracellular space] <=> Ferrichrome [periplasm] | several | - | - | -
Ferrichrome transport via ABC module, periplasmatic | ATP [cytosol] + Ferrichrome [periplasm] + H2O [cytosol] => ADP [cytosol] + Ferrichrome [cytosol] + H+ [cytosol] + phosphate [cytosol] | several | 3.6.3.34 | - | -
Formate diffusion extracellular to periplasm | Formate [extracellular space] <=> Formate [periplasm] | several | - | - | -
formate transport in via proton symport, periplasmatic | Formate [periplasm] + H+ [periplasm] <=> Formate [cytosol] + H+ [cytosol] | several | - | - | -
D-Fructose diffusion extracellular to periplasm | D-Fructose [extracellular space] <=> D-Fructose [periplasm] | several | - | - | -
D-fructose transport via PEP:Pyr PTS, periplasmatic | D-Fructose [periplasm] + Phosphoenolpyruvate [cytosol] => D-Fructose 1-phosphate [cytosol] + Pyruvate [cytosol] | several | - | - | -
L-Fucose 1-phosphate diffusion extracellular to periplasm | L-Fucose 1-phosphate [extracellular space] <=> L-Fucose 1-phosphate [periplasm] | several | - | - | -
Fucose 1-phosphate transport via phosphate antiport, periplasmatic | L-Fucose 1-phosphate [periplasm] + 2 phosphate [cytosol] <=> L-Fucose 1-phosphate [cytosol] + 2 phosphate [periplasm] | several | - | - | -
L-fucose diffusion extracellular to periplasm | L-fucose [extracellular space] <=> L-fucose [periplasm] | several | - | - | -
L-fucose transport via proton symport (2 per proton), periplasmatic | 2 L-fucose [periplasm] + H+ [periplasm] <=> 2 L-fucose [cytosol] + H+ [cytosol] | several | - | - | -
Fumarate diffusion extracellular to periplasm | Fumarate [extracellular space] <=> Fumarate [periplasm] | several | - | - | -
Fumarate transport via proton symport (2 H), periplasmatic | Fumarate [periplasm] + 2 H+ [periplasm] => Fumarate [cytosol] + 2 H+ [cytosol] | several | - | - | -
fumarate reversible transport via symport, periplasmatic | Fumarate [periplasm] + H+ [periplasm] <=> Fumarate [cytosol] + H+ [cytosol] | several | - | - | -
fluvstatin-glucuronide diffusion extracellular to periplasm | fluvstatin-glucuronide [extracellular space] <=> fluvstatin-glucuronide [periplasm] | several | - | - | -
Glucuronate transport in via proton symport fluvstatin-glucuronide, periplasmatic | fluvstatin-glucuronide [periplasm] + H+ [periplasm] => fluvstatin-glucuronide [cytosol] + H+ [cytosol] | several | - | - | -
des-isopropyl-dihydro-fluvastatin-tetranor-glucuronide diffusion extracellular to periplasm | des-isopropyl-dihydro-fluvastatin-tetranor-glucuronide [extracellular space] <=> des-isopropyl-dihydro-fluvastatin-tetranor-glucuronide [periplasm] | several | - | - | -
Glucuronate transport in via proton symport des-isopropyl-dihydro-fluvastatin-tetranor-glucuronide, periplasmatic | des-isopropyl-dihydro-fluvastatin-tetranor-glucuronide [periplasm] + H+ [periplasm] => des-isopropyl-dihydro-fluvastatin-tetranor-glucuronide [cytosol] + H+ [cytosol] | several | - | - | -
beta-glucuronidase reaction product export des-isopropyl-dihydro-fluvastatin-tetranor, periplasmatic | des-isopropyl-dihydro-fluvastatin-tetranor [cytosol] => des-isopropyl-dihydro-fluvastatin-tetranor [periplasm] | several | - | - | -
des-isopropyl-dihydro-fluvastatin-tetranor diffusion extracellular to periplasm | des-isopropyl-dihydro-fluvastatin-tetranor [extracellular space] <=> des-isopropyl-dihydro-fluvastatin-tetranor [periplasm] | several | - | - | -
beta-glucuronidase reaction product export fluvastatin, periplasmatic | fluvastatin [cytosol] => fluvastatin [periplasm] | several | - | - | -
fluvastatin diffusion extracellular to periplasm | fluvastatin [extracellular space] <=> fluvastatin [periplasm] | several | - | - | -
D-Glucose 6-phosphate diffusion extracellular to periplasm | D-Glucose 6-phosphate [extracellular space] <=> D-Glucose 6-phosphate [periplasm] | several | - | - | -
Glucose-6-phosphate transport via phosphate antiport, periplasmatic | D-Glucose 6-phosphate [periplasm] + 2 phosphate [cytosol] => D-Glucose 6-phosphate [cytosol] + 2 phosphate [periplasm] | several | - | - | -
D-Galactonate diffusion extracellular to periplasm | D-Galactonate [extracellular space] <=> D-Galactonate [periplasm] | several | - | - | -
D-galactonate transport via proton symport, reversible, periplasmatic | D-Galactonate [periplasm] + H+ [periplasm] <=> D-Galactonate [cytosol] + H+ [cytosol] | several | - | - | -
D-Galactarate diffusion extracellular to periplasm | D-Galactarate [extracellular space] <=> D-Galactarate [periplasm] | several | - | - | -
galactarate transport in via proton symport, periplasmatic | D-Galactarate [periplasm] + H+ [periplasm] <=> D-Galactarate [cytosol] + H+ [cytosol] | several | - | - | -
galactitol diffusion extracellular to periplasm | galactitol [extracellular space] <=> galactitol [periplasm] | several | - | - | -
Galactitol transport via PEP:Pyr PTS, periplasmatic | galactitol [periplasm] + Phosphoenolpyruvate [cytosol] => Galactitol 1-phosphate [cytosol] + Pyruvate [cytosol] | several | - | - | -
galacturonate transport in via proton symport, periplasmatic | D-Galacturonate [cytosol] + H+ [cytosol] <=> D-Galacturonate [periplasm] + H+ [periplasm] | several | - | - | -
D-Galacturonate diffusion extracellular to periplasm | D-Galacturonate [extracellular space] <=> D-Galacturonate [periplasm] | several | - | - | -
D-Galactose diffusion extracellular to periplasm | D-Galactose [extracellular space] <=> D-Galactose [periplasm] | several | - | - | -
D-galactose transport via ABC system, periplasmatic | ATP [cytosol] + D-Galactose [periplasm] + H2O [cytosol] => ADP [cytosol] + D-Galactose [cytosol] + H+ [cytosol] + phosphate [cytosol] | several | 3.6.3.17 | - | -
D-Galactose Transport via Proton Symport, periplasmatic | D-Galactose [periplasm] + 2 H+ [periplasm] <=> D-Galactose [cytosol] + 2 H+ [cytosol] | several | - | - | -
D-Glucosamine diffusion extracellular to periplasm | D-Glucosamine [extracellular space] <=> D-Glucosamine [periplasm] | several | - | - | -
D-glucosamine transport via PEP:Pyr PTS, periplasmatic | D-Glucosamine [periplasm] + Phosphoenolpyruvate [cytosol] => D-Glucosamine 6-phosphate [cytosol] + Pyruvate [cytosol] | several | - | - | -
glucosamine transport (proton symport), periplasmatic | D-Glucosamine [periplasm] + H+ [periplasm] <=> D-Glucosamine [cytosol] + H+ [cytosol] | several | - | - | -
glycolaldehyde diffusion extracellular to periplasm | glycolaldehyde [extracellular space] <=> glycolaldehyde [periplasm] | several | - | - | -
Glycoaldehydye reversible transport, periplasmatic | glycolaldehyde [periplasm] <=> glycolaldehyde [cytosol] | several | - | - | -
Glycocholate diffusion extracellular to periplasm | glycocholate [extracellular space] <=> glycocholate [periplasm] | several | - | - | -
glucuronide-conjugate of 3-methoxy-acetaminophen diffusion extracellular to periplasm | glucuronide-conjugate of 3-methoxy-acetaminophen [extracellular space] <=> glucuronide-conjugate of 3-methoxy-acetaminophen [periplasm] | several | - | - | -
Glucuronate transport in via proton symport glucuronide-conjugate of 3-methoxy-acetaminophen, periplasmatic | glucuronide-conjugate of 3-methoxy-acetaminophen [periplasm] + H+ [periplasm] => glucuronide-conjugate of 3-methoxy-acetaminophen [cytosol] + H+ [cytosol] | several | - | - | -
D-gluconate diffusion extracellular to periplasm | D-gluconate [extracellular space] <=> D-gluconate [periplasm] | several | - | - | -
D-gluconate transport via proton symport, reversible, periplasmatic | D-gluconate [periplasm] + H+ [periplasm] <=> D-gluconate [cytosol] + H+ [cytosol] | several | - | - | -
D-glucarate(2-) diffusion extracellular to periplasm | D-glucarate(2-) [extracellular space] <=> D-glucarate(2-) [periplasm] | several | - | - | -
glucarate transport in via proton symport, periplasmatic | D-glucarate(2-) [periplasm] + H+ [periplasm] <=> D-glucarate(2-) [cytosol] + H+ [cytosol] | several | - | - | -
D-glucuronate diffusion extracellular to periplasm | D-glucuronate [extracellular space] <=> D-glucuronate [periplasm] | several | - | - | -
glucuronate transport in via proton symport, periplasmatic | D-glucuronate [periplasm] + H+ [periplasm] <=> D-glucuronate [cytosol] + H+ [cytosol] | several | - | - | -
D-glucose diffusion extracellular to periplasm | D-glucose [extracellular space] <=> D-glucose [periplasm] | several | - | - | -
D-glucose transport via ABC system, periplasmatic | ATP [cytosol] + D-glucose [periplasm] + H2O [cytosol] => ADP [cytosol] + D-glucose [cytosol] + H+ [cytosol] + phosphate [cytosol] | several | 3.6.3.17 | - | -
D-glucose transport via PEP:Pyr PTS, periplasmatic | D-glucose [periplasm] + Phosphoenolpyruvate [cytosol] => D-Glucose 6-phosphate [cytosol] + Pyruvate [cytosol] | several | - | - | -
D-glucose transport in via proton symport, periplasmatic | D-glucose [periplasm] + H+ [periplasm] => D-glucose [cytosol] + H+ [cytosol] | several | - | - | -
L-glutamine diffusion extracellular to periplasm | L-glutamine [extracellular space] <=> L-glutamine [periplasm] | several | - | - | -
L-glutamine transport via ABC system, periplasmatic | ATP [cytosol] + L-glutamine [periplasm] + H2O [cytosol] => ADP [cytosol] + L-glutamine [cytosol] + H+ [cytosol] + phosphate [cytosol] | several | 3.6.3.21 | - | -
Galantamine Glucuronide diffusion extracellular to periplasm | Galantamine Glucuronide [extracellular space] <=> Galantamine Glucuronide [periplasm] | several | - | - | -
Glucuronate transport in via proton symport Galantamine Glucuronide, periplasmatic | Galantamine Glucuronide [periplasm] + H+ [periplasm] => Galantamine Glucuronide [cytosol] + H+ [cytosol] | several | - | - | -
beta-glucuronidase reaction product export Galantamine, periplasmatic | Galantamine [cytosol] => Galantamine [periplasm] | several | - | - | -
Galantamine diffusion extracellular to periplasm | Galantamine [extracellular space] <=> Galantamine [periplasm] | several | - | - | -
L-glutamate diffusion extracellular to periplasm | L-glutamate [extracellular space] <=> L-glutamate [periplasm] | several | - | - | -
L-glutamate transport via ABC system, periplasmatic | ATP [cytosol] + L-glutamate [periplasm] + H2O [cytosol] => ADP [cytosol] + L-glutamate [cytosol] + H+ [cytosol] + phosphate [cytosol] | several | 3.6.3.21 | - | -
L-glutamate transport via proton symport, reversible, periplasmatic | L-glutamate [periplasm] + H+ [periplasm] <=> L-glutamate [cytosol] + H+ [cytosol] | several | - | - | -
Major Facilitator (Mfs) Tcdb:2.A.18.6.3, periplasmatic | L-glutamate [periplasm] + Sodium [periplasm] => L-glutamate [cytosol] + Sodium [cytosol] | several | - | - | -
Glycyl-L-asparagine diffusion extracellular to periplasm | Glycyl-L-asparagine [extracellular space] <=> Glycyl-L-asparagine [periplasm] | several | - | - | -
Glycyl-L-asparagine transport via ABC system, periplasmatic | ATP [cytosol] + Glycyl-L-asparagine [periplasm] + H2O [cytosol] => ADP [cytosol] + Glycyl-L-asparagine [cytosol] + H+ [cytosol] + phosphate [cytosol] | several | - | - | -